One subsystem of EMBL GEMs Corynebacterium argentoratense DSM 44202, a genome-scale metabolic model of Corynebacterium argentoratense DSM 44202: 20 reactions and 19 genes.
The model file names no subsystems; reactions are grouped by the subsystem or pathway that their identifiers have in BiGG, VMH, KEGG or MetaCyc, so a group may be only a fragment of its pathway.

- D-Erythrose 4-phosphate + H2O + Phosphoenolpyruvate → 2-Dehydro-3-deoxy-D-arabino-heptonate 7-phosphate + Phosphate in the cytosol. 3-deoxy-D-arabino-heptulosonate 7-phosphate synthetase (EC 2.5.1.54), encoded by CARG_RS06575 [WP_020976631_1].
- 2-Dehydro-3-deoxy-D-arabino-heptonate 7-phosphate → 3-Dehydroquinate + Phosphate in the cytosol. 3-dehydroquinate synthase (EC 4.2.3.4), encoded by aroB [WP_020976346_1].
- 3-Dehydroquinate → 3-Dehydroshikimate + H2O in the cytosol. 3-dehydroquinate dehydratase, irreversible (EC 4.2.1.10), encoded by aroQ [WP_020976345_1].
- 3-Dehydroshikimate + H+ + NADPH ⇌ NADP+ + Shikimate in the cytosol. Shikimate dehydrogenase (EC 1.1.1.282), encoded by WP_041747490.1.
- ATP + Shikimate → ADP + H+ + Shikimate 5-phosphate in the cytosol. Shikimate kinase (EC 2.7.1.71), encoded by CARG_RS05150 [WP_052331902_1].
- Phosphoenolpyruvate + Shikimate 5-phosphate ⇌ 5-O-(1-Carboxyvinyl)-3-phosphoshikimate + Phosphate in the cytosol. 3-phosphoshikimate 1-carboxyvinyltransferase (EC 2.5.1.19), encoded by aroA [WP_041747272_1].
- 5-O-(1-Carboxyvinyl)-3-phosphoshikimate → Chorismate + Phosphate in the cytosol. Chorismate synthase (EC 4.2.3.5), encoded by aroC [WP_020976348_1].
- Chorismate + L-Glutamine → Anthranilate + L-Glutamate + H+ + Pyruvate in the cytosol. Anthranilate synthase (EC 4.1.3.27), encoded by CARG_RS09345 [WP_021012405_1] and trpD [WP_081761745_1].
- Anthranilate + 5-Phospho-alpha-D-ribose 1-diphosphate → Diphosphate + N-(5-Phospho-D-ribosyl)anthranilate in the cytosol. Anthranilate phosphoribosyltransferase (EC 2.4.2.18), encoded by trpD [WP_081761745_1].
- N-(5-Phospho-D-ribosyl)anthranilate → 1-(2-Carboxyphenylamino)-1-deoxy-D-ribulose 5-phosphate in the cytosol. Phosphoribosylanthranilate isomerase (irreversible) (EC 5.3.1.24), encoded by priA [WP_020976531_1] or trpCF [WP_021012408_1].
- 1-(2-Carboxyphenylamino)-1-deoxy-D-ribulose 5-phosphate + H+ → C'-(3-Indolyl)-glycerol 3-phosphate + CO2 + H2O in the cytosol. Indole-3-glycerol-phosphate synthase (EC 4.1.1.48), encoded by trpC [WP_020976527_1] or trpCF [WP_021012408_1].
- C'-(3-Indolyl)-glycerol 3-phosphate + L-Serine → Glyceraldehyde 3-phosphate + H2O + L-Tryptophan in the cytosol. Tryptophan synthase (indoleglycerol phosphate) (EC 4.2.1.20), encoded by trpB [WP_021012409_1] and trpA [WP_021012410_1].
- C'-(3-Indolyl)-glycerol 3-phosphate → Glyceraldehyde 3-phosphate + Indole in the cytosol. Tryptophan synthase (indoleglycerol phosphate) (EC 4.2.1.20), encoded by trpB [WP_021012409_1] and trpA [WP_021012410_1].
- Indole + L-Serine → H2O + L-Tryptophan in the cytosol. Tryptophan synthase (indole) (EC 4.2.1.20), encoded by trpB [WP_021012409_1] and trpA [WP_021012410_1].
- 2-Oxoglutarate + L-Phenylalanine ⇌ L-Glutamate + Phenylpyruvate in the cytosol. Phenylalanine transaminase (EC 2.6.1.9), encoded by dapC [WP_020976035_1] or CARG_RS04285 [WP_081761601_1].
- 2-Oxoglutarate + L-Tyrosine ⇌ 3-(4-Hydroxyphenyl)pyruvate + L-Glutamate in the cytosol. Tyrosine transaminase (EC 2.6.1.1, 2.6.1.5, 2.6.1.57), encoded by dapC [WP_020976035_1].
- Chorismate → Prephenate in the cytosol. Chorismate mutase (EC 5.4.99.5), no gene assigned.
- NAD+ + Prephenate → 3-(4-Hydroxyphenyl)pyruvate + CO2 + NADH in the cytosol. Prephenate dehydrogenase (EC 1.3.1.12), encoded by CARG_RS00390 [WP_041747204_1].
- H+ + Prephenate → CO2 + H2O + Phenylpyruvate in the cytosol. Prephenate dehydratase (EC 4.2.1.91), encoded by pheA [WP_021012354_1].
- H+ + Indolepyruvate ⇌ CO2 + Indole 3 acetaldehyde in the cytosol. Indole 3 pyruvate decarboxylase (EC 4.1.1.74), encoded by CARG_RS02915 [WP_020975901_1].

Subsystem: Tyrosine, Tryptophan, and Phenylalanine Metabolism